One subsystem of KBase model GCF_000012885.1, a genome-scale metabolic model of Syntrophotalea carbinolica DSM 2380: 9 reactions and 6 genes.
The model file names no subsystems; reactions are grouped by the subsystem or pathway that their identifiers have in BiGG, VMH, KEGG or MetaCyc, so a group may be only a fragment of its pathway.

reaction | equation | compartment | EC | gene rule | PMID
D-ribulose 5-phosphate formate-lyase (L-3,4-dihydroxybutan-2-one 4-phosphate-forming) | D-Ribulose5-phosphate → Formate + H+ + 3-4-dihydroxy-2-butanone4-phosphate | cytosol | 4.1.99.12 | PCAR_RS05235 and PCAR_RS08135 | -
5-amino-6-(D-ribitylamino)uracil butanedionetransferase | 4--1-D-Ribitylamino-5-aminouracil + 3-4-dihydroxy-2-butanone4-phosphate ⇌ 2 H2O + Phosphate + H+ + 6-7-Dimethyl-8--1-D-ribityllumazine | cytosol | 2.5.1.78 | PCAR_RS08140 | -
6,7-Dimethyl-8-(1-D-ribityl)lumazine:6,7-dimethyl-8-(1-D-ribityl)lumazine 2,3-butanediyltransferase | H+ + 2 6-7-Dimethyl-8--1-D-ribityllumazine → Riboflavin + 4--1-D-Ribitylamino-5-aminouracil | cytosol | 2.5.1.9 | PCAR_RS08130 | -
ATP:riboflavin 5'-phosphotransferase | ATP + Riboflavin ⇌ ADP + FMN + H+ | cytosol | 2.7.1.26 | PCAR_RS11800 | -
ATP:FMN adenylyltransferase | ATP + FMN → PPi + FAD | cytosol | 2.7.7.2 | PCAR_RS11800 | -
GTP 7,8-8,9-dihydrolase (diphosphate-forming) | 3 H2O + GTP → PPi + Formate + 3 H+ + 2,5-Diamino-6-(5'-phosphoribosylamino)-4-pyrimidineone | cytosol | 3.5.4.25 | PCAR_RS08135 | -
2,5-Diamino-6-hydroxy-4-(5-phosphoribosylamino)-pyrimidine 2-aminohydrolase | H2O + H+ + 2,5-Diamino-6-(5'-phosphoribosylamino)-4-pyrimidineone → NH3 + 5-Amino-6--5-phosphoribosylaminouracil | cytosol | 3.5.4.26 | PCAR_RS08125 | -
5-amino-6-(5-phosphoribitylamino)uracil:NADP+ 1'-oxidoreductase | NADP + 5-Amino-6--5-phosphoribitylaminouracil ⇌ NADPH + H+ + 5-Amino-6--5-phosphoribosylaminouracil | cytosol | 1.1.1.193 | PCAR_RS08125 | -
pyrimidine phosphatase | H2O + 5-Amino-6--5-phosphoribitylaminouracil → Phosphate + 4--1-D-Ribitylamino-5-aminouracil | cytosol | 3.1.3.-, 3.1.3.104 | - | -

Subsystem: Riboflavin metabolism